Pathway: Integrated stress response (ISR) signaling pathway - Lactobacillus delbrueckii subsp. bulgaricus 2038
KEGG pathway ldl04156
Organism: Lactobacillus delbrueckii subsp. bulgaricus 2038 (Prokaryotes > Bacteria > Bacilli > Lactobacillus)
Genes are placed on KEGG's reference pathway by orthology. The organism may not use every step.
Class: Cellular Processes > Cell growth and death

Genes:
- tRNA-Met-1: tRNA-Met [K14230]
- tRNA-Met-2: tRNA-Met [K14230]
- tRNA-Met-3: tRNA-Met [K14230]
- tRNA-Met-4: tRNA-Met [K14230]
- tRNA-Met-5: tRNA-Met [K14230]
- tRNA-Met-6: tRNA-Met [K14230]
- LBU_1124: Chaperone protein dnaK [K04043]
- LBU_1378: 60 kDa chaperonin [K04077; EC 5.6.1.7]
